Pantothenate and CoA biosynthesis in Enterococcus faecalis D32
Subsystem of Path2Models BMID000000142199, a genome-scale metabolic model of Enterococcus faecalis D32. It holds 14 reactions and 12 genes.
The model assigns no subsystems; reactions are grouped by the KEGG pathway of their KEGG reaction, so a group may be only a fragment of its pathway. Arrows are two-way because the pipeline did not curate directions.

1. 5,6-Dihydrouracil amidohydrolase, EC 3.5.2.2
   H2O + 5,6-dihydrouracil ⇌ H(+) + N-carbamoyl-beta-alaninate  (intracellular)
   Genes: EFD32_2149
   KEGG R02269

2. L-Valine:2-oxoglutarate aminotransferase, EC 2.6.1.42, 2.6.1.6
   3-methyl-2-oxobutanoate + L-glutamate ⇌ L-valine zwitterion + 2-oxoglutarate  (intracellular)
   Genes: EFD32_1525 or EFD32_1117
   KEGG R01214

3. pyruvate:pyruvate acetaldehydetransferase (decarboxylating), EC 2.2.1.6, 4.1.3.18
   H(+) + 2 pyruvate ⇌ CO(2) + 2-acetyllactate  (intracellular)
   Genes: EFD32_1014
   KEGG R00006, R00226

4. N-[(R)-4'-Phosphopantothenoyl]-L-cysteine carboxy-lyase, EC 4.1.1.36
   H(+) + N-[(R)-4-phosphonatopantothenoyl]-L-cysteinate ⇌ CO(2) + D-pantetheine 4'-phosphate  (intracellular)
   Genes: EFD32_2216
   KEGG R03269

5. ATP:pantothenate 4'-phosphotransferase, EC 2.7.1.33, 2.7.1.34
   H(+) + D-pantetheine 4'-phosphate + ADP ⇌ pantetheine + ATP  (intracellular)
   Genes: EFD32_0118
   KEGG R02971

6. ATP:pantetheine-4'-phosphate adenylyltransferase, EC 2.7.7.3
   H(+) + ATP + D-pantetheine 4'-phosphate ⇌ diphosphate(3-) + 3'-dephospho-CoA(2-)  (intracellular)
   Genes: EFD32_2068
   KEGG R03035

7. ATP:dephospho-CoA 3'-phosphotransferase, EC 2.7.1.24
   H(+) + CoA + ADP ⇌ ATP + 3'-dephospho-CoA(2-)  (intracellular)
   Genes: EFD32_0691
   KEGG R00130

8. Dephospho-CoA nucleotidohydrolase, EC 3.6.1.9
   H2O + 3'-dephospho-CoA(2-) ⇌ 2 H(+) + AMP + D-pantetheine 4'-phosphate  (intracellular)
   Genes: EFD32_2068
   KEGG R03036

9. (R)-4'-Phosphopantothenate:L-cysteine ligase, EC 6.3.2.5
   H(+) + diphosphate(3-) + AMP + N-[(R)-4-phosphonatopantothenoyl]-L-cysteinate ⇌ ATP + (R)-4'-phosphopantothenate + L-cysteine zwitterion  (intracellular)
   Genes: EFD32_2215
   KEGG R04230

10. (R)-4'-Phosphopantothenate:L-cysteine ligase, EC 6.3.2.5
   (R)-4'-phosphopantothenate + L-cysteine zwitterion + CTP(3-) ⇌ H(+) + diphosphate(3-) + CMP + N-[(R)-4-phosphonatopantothenoyl]-L-cysteinate  (intracellular)
   Genes: EFD32_2215
   KEGG R04231

11. ATP:pantothenate 4'-phosphotransferase, EC 2.7.1.33
   H(+) + N-[(R)-4-phosphonatopantothenoyl]-L-cysteinate + ADP ⇌ ATP + N-[(R)-pantothenoyl]-L-cysteinate  (intracellular)
   Genes: EFD32_0118
   KEGG R04391

12. ATP:pantothenate 4'-phosphotransferase, EC 2.7.1.33
   H(+) + (R)-4'-phosphopantothenate + ADP ⇌ ATP + (R)-pantothenate  (intracellular)
   Genes: EFD32_0118
   KEGG R03018

13. CoA:apo-[acyl-carrier-protein] pantetheinephosphotransferase, EC 2.7.8.-, 2.7.8.7
   CoA + apo-[acyl-carrier protein] ⇌ adenosine 3',5'-bisphosphate + holo-[acyl-carrier protein]  (intracellular)
   Genes: EFD32_0661
   KEGG R01625

14. (R)-Pantoate:NADP+ 2-oxidoreductase, EC 1.1.1.169
   H(+) + NADPH + 2-dehydropantoate ⇌ NADP(+) + (R)-pantoate  (intracellular)
   Genes: EFD32_1390 or EFD32_2062
   KEGG R02472

Genes: EFD32_2149, EFD32_1525, EFD32_1117, EFD32_1014, EFD32_0691, EFD32_0661, EFD32_0118, EFD32_2216, EFD32_2215, EFD32_1390, EFD32_2062, EFD32_2068